SRR9274680.asm1 (Gibbons-Lab/2021_microbiome_course_data): Pentose and glucuronate interconversions
Organism: an organism or community that the file does not name
6 reactions and 3 genes.
The model file names no subsystems; reactions are grouped by the subsystem or pathway that their identifiers have in BiGG, VMH, KEGG or MetaCyc, so a group may be only a fragment of its pathway.

1. Alpha-N-arabinofuranosidase (ABFA)
   Alpha-L-Arabinan (3 subunits) + 2 H2O => 3 L-Arabinose  (extracellular space)
   Genes: k141_65_51

2. D-arabinitol transport in via proton symporter (ABTpp2)
   D-Arabitol [extracellular space] + H+ [extracellular space] => D-Arabitol [cytosol] + H+ [cytosol]
   Genes: k141_65_12

3. D-arabitol dehydrogenase (ABTDG), EC 1.1.1.11
   D-Arabitol + NAD+ <=> H+ + NADH + D-Xylulose  (cytosol)

4. Arabinose reductase (ARABR), EC 1.1.1.2, 1.1.1.21
   L-Arabinose + H+ + NADPH => L Arabinitol + NADP+  (cytosol)
   Genes: k141_45_1

5. Ribitol transport in via proton symporter (Rbtt2)
   H+ [extracellular space] + Ribitol [extracellular space] => H+ [cytosol] + Ribitol [cytosol]
   Genes: k141_65_12

6. Ribitol dehydrogenase (RBTDG), EC 1.1.1.56
   NAD+ + Ribitol <=> H+ + NADH + D-Ribulose  (cytosol)